Staphylococcus aureus subsp. aureus COL (ModelSEED/ProjectNotebooks): Pyruvate metabolism
Organism: Staphylococcus aureus subsp. aureus COL
8 reactions and 9 genes.
The model file names no subsystems; reactions are grouped by the subsystem or pathway that their identifiers have in BiGG, VMH, KEGG or MetaCyc, so a group may be only a fragment of its pathway.

- L-Malate + FAD <-> Oxaloacetate + FADH2 in the cytosol. (S)-Malate:(acceptor) oxidoreductase (EC 1.1.5.4), encoded by peg_2422 or peg_1933.
- Oxaloacetate + 2 H+ + Phosphate <-> CO2 + Phosphoenolpyruvate + H2O in the cytosol. Orthophosphate:oxaloacetate carboxyl-lyase (phosphorylating) (EC 4.1.1.31), encoded by GAP.
- Formate + Acetyl-CoA <-> CoA + Pyruvate in the cytosol. Acetyl-CoA:formate C-acetyltransferase (EC 2.3.1.54), encoded by peg_670.
- NAD + D-Lactate <-> H+ + NADH + Pyruvate in the cytosol. (R)-Lactate:NAD+ oxidoreductase (EC 1.1.1.28), encoded by peg_2583.
- L-Malate + NADP -> NADPH + CO2 + Pyruvate in the cytosol. (S)-Malate:NADP+ oxidoreductase(oxaloacetate-decarboxylating) (EC 1.1.1.40), encoded by peg_418.
- (R)-S-Lactoylglutathione + H2O -> GSH + D-Lactate + H+ in the cytosol. S-(2-Hydroxyacyl)glutathione hydrolase (EC 3.1.2.6), encoded by peg_1303.
- L-Lactaldehyde + NAD + H2O <-> 2 H+ + NADH + L-Lactate in the cytosol. (S)-lactaldehyde:NAD+ oxidoreductase (EC 1.2.1.-, 1.2.1.21, 1.2.1.22), encoded by peg_621.
- Acetylphosphate + H2O -> 2 H+ + Acetate + Phosphate in the cytosol. Acetyl phosphate phosphohydrolase (EC 3.6.1.7), encoded by peg_1620.